m9-EX_glc__D_e:10.0-EX_ade_e:8.33Context_Model (extrevaro/e-merlin): Alternate Carbon Metabolism
Organism: Escherichia coli str. K-12 substr. MG1655
40 reactions and 49 genes.
The model file names no subsystems; reactions are grouped by the subsystem or pathway that their identifiers have in BiGG, VMH, KEGG or MetaCyc, so a group may be only a fragment of its pathway.

1. Arabinose-5-phosphate isomerase (A5PISO), EC 5.3.1.13
   D-Ribulose 5-phosphate <=> D-Arabinose 5-phosphate  (cytosol)
   Genes: gutQ [b2708] or kdsD [b3197]

2. N-acetylmuramate 6-phosphate hydrolase (ACM6PH), EC 4.2.1.126
   N-acetylmuramate 6-phosphate + H2O => N-Acetyl-D-glucosamine 6-phosphate + D-Lactate  (cytosol)
   Genes: murQ [b2428]

3. N-acetylmannosamine 6-phosphate epimerase (AMANAPEr), EC 5.1.3.9
   N-Acetyl-D-mannosamine 6-phosphate <=> N-Acetyl-D-glucosamine 6-phosphate  (cytosol)
   Genes: nanE [b3223]

4. N-Acetylneuraminate lyase (ACNML), EC 4.1.3.3
   N-Acetylneuraminate => N-Acetyl-D-mannosamine + Pyruvate  (cytosol)
   Genes: nanA [b3225]

5. 5-dehydro-D-gluconate reductase (5DGLCNR), EC 1.1.1, 1.1.1.69
   5-Dehydro-D-gluconate + H+ + NADPH <=> D-Gluconate + NADP+  (cytosol)
   Genes: idnO [b4266]

6. Gluconokinase (GNK), EC 2.7.1.12
   ATP C10H12N5O13P3 + D-Gluconate => 6-Phospho-D-gluconate + ADP C10H12N5O10P2 + H+  (cytosol)
   Genes: gntK [b3437] or idnK [b4268]

7. Allose 6-phosphate isomerase (ALLPI), EC 5.3.1.6
   D-Allose 6-phosphate <=> Allulose 6-phosphate  (cytosol)
   Genes: rpiB [b4090]

8. Allulose 6-phosphate epimerase (ALLULPE), EC 5.1.3, 5.1.3.-
   Allulose 6-phosphate <=> D-Fructose 6-phosphate  (cytosol)
   Genes: alsE [b4085]

9. Sorbitol-6-phosphate dehydrogenase (SBTPD), EC 1.1.1.140
   NAD+ + D-Sorbitol 6-phosphate <=> D-Fructose 6-phosphate + H+ + NADH  (cytosol)
   Genes: srlD [b2705]

10. Altronate hydrolase (ALTRH), EC 4.2.1.7
   D-Altronate => 2-Dehydro-3-deoxy-D-gluconate + H2O  (cytosol)
   Genes: uxaA [b3091]

11. 2-dehydro-3-deoxygluconokinase (DDGLK), EC 2.7.1.178, 2.7.1.45
   2-Dehydro-3-deoxy-D-gluconate + ATP C10H12N5O13P3 => 2-Dehydro-3-deoxy-D-gluconate 6-phosphate + ADP C10H12N5O10P2 + H+  (cytosol)
   Genes: kdgK [b3526]

12. 2,3-dehydroadipyl-CoA hydratase (DHACOAH), EC 4.2.1.17
   2,3-dehydroadipyl-CoA + H2O <=> (3S)-3-Hydroxyadipyl-CoA  (cytosol)
   Genes: paaF [b1393]

13. Diacetylchitobiose-6-phosphate hydrolase (DC6PH)
   Diacetylchitobiose-6-phosphate + H2O => N-Acetyl-D-glucosamine + N-Acetyl-D-glucosamine 6-phosphate  (cytosol)
   Genes: chbF [b1734]

14. 2,3 dioxo-L-gulonate reductase (DOGULNR), EC 1.1.1.130
   2,3-Dioxo-L-gulonate + H+ + NADH => 3-Dehydro-L-gulonate + NAD+  (cytosol)
   Genes: yiaK [b3575]

15. Deoxyribose-phosphate aldolase (DRPA), EC 4.1.2.4
   2-Deoxy-D-ribose 5-phosphate => Acetaldehyde + Glyceraldehyde 3-phosphate  (cytosol)
   Genes: deoC [b4381]

16. L-ascorbate 6-phosphate lactonase (ASCBPL), EC 3.1.1, 3.1.1.-
   L-ascorbate-6-phosphate + H2O => 3-keto-L-gulonate-6-phosphate + H+  (cytosol)
   Genes: ulaG [b4192]

17. L-fuculose 1-phosphate aldolase (FCLPA), EC 4.1.2.17
   L-Fuculose 1-phosphate <=> Dihydroxyacetone phosphate + L-Lactaldehyde  (cytosol)
   Genes: ygbL [b2738] or fucA [b2800]

18. Glycerol-3-phosphate dehydrogenase (NADP) (G3PD2), EC 1.1.1.94
   Glycerol 3-phosphate + NADP+ <=> Dihydroxyacetone phosphate + H+ + NADPH  (cytosol)
   Genes: gpsA [b3608]

19. Fructoselysine Kinase (FRULYSK)
   ATP C10H12N5O13P3 + Fructoselysine => ADP C10H12N5O10P2 + Fructoselysine Phosphate + H+  (cytosol)
   Genes: frlD [b3374]

20. Glycerol 2-phosphate phosphatase (periplasmic) (G2PPpp), EC 3.1.3.19
   Glycerol 2-phosphate + H2O => Glycerol + Phosphate  (periplasm)
   Genes: aphA [b4055]

21. Glucarate dehydratase (GLCRD), EC 4.2.1.40
   D-Glucarate => 5-Dehydro-4-deoxy-D-glucarate + H2O  (cytosol)
   Genes: gudD [b2787] or gudX [b2788]

22. 5-dehydro-4-deoxyglucarate aldolase (GLCRAL), EC 4.1.2.20
   5-Dehydro-4-deoxy-D-glucarate => 2-Hydroxy-3-oxopropanoate + Pyruvate  (cytosol)
   Genes: garL [b3126]

23. Tartronate semialdehyde reductase (TRSARr), EC 1.1.1, 1.1.1.60
   2-Hydroxy-3-oxopropanoate + H+ + NADH <=> (R)-Glycerate + NAD+  (cytosol)
   Genes: glxR [b0509] or garR [b3125]

24. Glycerol dehydrogenase (GLYCDx), EC 1.1.1.6
   Glycerol + NAD+ => Dihydroxyacetone + H+ + NADH  (cytosol)
   Genes: gldA [b3945]

25. Dihydroxyacetone phosphotransferase (DHAPT), EC 2.7.1.121
   Dihydroxyacetone + Phosphoenolpyruvate => Dihydroxyacetone phosphate + Pyruvate  (cytosol)
   Genes: dhaM [b1198] and dhaL [b1199] and dhaK [b1200] and ptsH [b2415] and ptsI [b2416]

26. Glycerol kinase (GLYK), EC 2.7.1.30
   ATP C10H12N5O13P3 + Glycerol => ADP C10H12N5O10P2 + Glycerol 3-phosphate + H+  (cytosol)
   Genes: glpK [b3926]

27. 2-hydroxy-6-ketonona-2,4-dienedioic acid hydrolase (HKNDDH), EC 3.7.1.14
   H2O + 2-Hydroxy-6-oxonona-2,4-diene-1,9-dioate => 2-Oxopent-4-enoate + H+ + Succinate  (cytosol)
   Genes: mhpC [b0349]

28. 2-oxopent-4-enoate hydratase (OP4ENH), EC 4.2.1.80
   2-Oxopent-4-enoate + H2O => 4-Hydroxy-2-oxopentanoate  (cytosol)
   Genes: mhpD [b0350]

29. 4-hydroxy-2-oxopentanoate aldolase (HOPNTAL), EC 4.1.2, 4.1.2.n4, 4.1.3.39
   4-Hydroxy-2-oxopentanoate => Acetaldehyde + Pyruvate  (cytosol)
   Genes: mhpE [b0352]

30. 2-hydroxy-6-ketononotrienedioate hydrolase (HKNTDH), EC 3.7.1.14
   H2O + 2-hydroxy-6-ketononatrienedioate => Fumarate + 2-Oxopent-4-enoate + H+  (cytosol)
   Genes: mhpC [b0349]

31. Methylmalonyl-CoA decarboxylase (MMCD), EC 4.1.1.41, 4.1.1.9
   H+ + (S)-Methylmalonyl-CoA => CO2 + Propanoyl-CoA  (cytosol)
   Genes: scpB [b2919]

32. D-mannonate hydrolyase (MNNH), EC 4.2.1.8
   D-Mannonate => 2-Dehydro-3-deoxy-D-gluconate + H2O  (cytosol)
   Genes: uxuA [b4322]

33. Oxepin-CoA hydrolase/ 3-oxo-5,6-dehydrosuberyl-CoA semialdehyde dehydrogenase (NADP+) (OXCOAHDH)
   2-oxepin-2(3H)-ylideneacetyl-CoA + 2 H2O + NADP+ => 3-oxo-5,6-dehydrosuberyl-CoA + 2 H+ + NADPH  (cytosol)
   Genes: paaZ [b1387]

34. Phosphoglucomutase (PGMT), EC 5.4.2.2, 5.4.2.5, 5.4.2.8
   D-Glucose 1-phosphate <=> D-Glucose 6-phosphate  (cytosol)
   Genes: pgm [b0688] or yqaB [b2690]

35. Phosphopentomutase (PPM), EC 5.4.2, 5.4.2.2, 5.4.2.7
   Alpha-D-Ribose 1-phosphate <=> Alpha-D-Ribose 5-phosphate  (cytosol)
   Genes: yhfW [b3380] or deoB [b4383]

36. Ribose 1-phosphokinase (R1PK)
   ATP C10H12N5O13P3 + Alpha-D-Ribose 1-phosphate => ADP C10H12N5O10P2 + H+ + D-Ribose 1,5-bisphosphate  (cytosol)

37. Ribose-1,5-bisphosphokinase (R15BPK), EC 2.7.4.23
   ATP C10H12N5O13P3 + D-Ribose 1,5-bisphosphate => ADP C10H12N5O10P2 + 5-Phospho-alpha-D-ribose 1-diphosphate  (cytosol)
   Genes: phnN [b4094]

38. Ribose 5-phosphate phosphatase (R5PPpp)
   H2O + Alpha-D-Ribose 5-phosphate => Phosphate + D-Ribose  (periplasm)
   Genes: aphA [b4055]

39. L(+)-tartrate dehydratase (TARTD), EC 4.2.1.32
   L-tartrate => H2O + Oxaloacetate  (cytosol)
   Genes: ttdA [b3061] and ttdB [b3062]

40. Taurine dioxygenase (TAUDO), EC 1.14.11.17
   2-Oxoglutarate + O2 + Taurine C2H7NO3S => Aminoacetaldehyde + CO2 + H+ + Sulfite + Succinate  (cytosol)
   Genes: tauD [b0368]